One subsystem of AGORA2 Enterococcus faecalis TX1322, a genome-scale metabolic model of Enterococcus faecalis TX1322, version 2.01: 9 reactions and 8 genes.

- L-Aspartate 4-semialdehyde + Pyruvate ⇌ 4-hydroxy-tetrahydrodipicolinate + H2O + H+ in the cytosol. 4-hydroxy-tetrahydrodipicolinate synthase, encoded by 525278.3.877.peg.
- 4-hydroxy-tetrahydrodipicolinate + H+ + NADH ⇌ H2O + NAD+ + 2,3,4,5-Tetrahydrodipicolinate in the cytosol. 4-hydroxy-tetrahydrodipicolinate reductase, encoded by 525278.3.543.peg.
- L-glutamate + H2O + H+ + 2,3,4,5-Tetrahydrodipicolinate → LL-2,6-Diaminoheptanedioate + 2-Oxoglutarate in the cytosol. L,L-diaminopimelate aminotransferase (irreversible), encoded by 525278.3.925.peg.
- LL-2,6-Diaminoheptanedioate ⇌ meso-2,6-Diaminoheptanedioate in the cytosol. diaminopimelate epimerase (EC 5.1.1.7), encoded by 525278.3.peg.2326.
- 2-Oxoglutarate + N6-Acetyl-LL-2,6-diaminoheptanedioate ⇌ N Acetyl L 2 amino 6 oxopimelate + L-glutamate in the cytosol. Acetyl-L,L-diaminopimelate aminotransferase (EC 2.6.1.-), encoded by 525278.3.924.peg.
- H2O + N6-Acetyl-LL-2,6-diaminoheptanedioate → LL-2,6-Diaminoheptanedioate + Acetate in the cytosol. N-acetyl-L,L-diaminopimelate deacetylase irreversible, encoded by 525278.3.2326_17.peg.
- L-Aspartate 4-semialdehyde + Pyruvate → 2,3-Dihydrodipicolinate + 2 H2O + H+ in the cytosol. dihydrodipicolinate synthase (EC 4.3.3.7), encoded by 525278.3.peg.877.
- 2,3-Dihydrodipicolinate + H+ + NADPH → NADP+ + 2,3,4,5-Tetrahydrodipicolinate in the cytosol. dihydrodipicolinate reductase (NADPH) (EC 1.3.1.26), encoded by 525278.3.peg.543.
- H+ + L-lysine → 1,5-Diaminopentane + CO2 in the cytosol. lysine decarboxylase (EC 4.1.1.18), no gene assigned.

Genes: 525278.3.925.peg, 525278.3.543.peg, 525278.3.877.peg, 525278.3.924.peg, 525278.3.2326_17.peg, 525278.3.peg.2326, 525278.3.peg.543, 525278.3.peg.877

Subsystem: Lysine metabolism